Pathway: Metabolic pathways - Nocardioides marmotae (part 3 of 5)
KEGG pathway nmar01100
Organism: Nocardioides marmotae (Prokaryotes > Bacteria > Actinomycetota > Nocardioides)
The steps and any description are KEGG's general ones. This genome's genes are matched to them by orthology.
Only part of this genome's gene assignments is listed here.

[Siroheme biosynthesis, glutamyl-tRNA => siroheme (module M00846, partly present)]
2) (S)-4-Amino-5-oxopentanoate <=> 5-Aminolevulinate. Reaction R02272.
3) 5-Aminolevulinate <=> Porphobilinogen. 2 5-Aminolevulinate <=> Porphobilinogen + 2 H2O (R00036, EC 4.2.1.24). Catalysed by porphobilinogen synthase: hemB (HPC71_02010).
4) Porphobilinogen <=> Hydroxymethylbilane. 4 Porphobilinogen + H2O <=> Hydroxymethylbilane + 4 Ammonia (R00084, EC 2.5.1.61). Catalysed by hydroxymethylbilane synthase: hemC (HPC71_02000).
5) Hydroxymethylbilane <=> Uroporphyrinogen III. Reaction R03165.
6) Uroporphyrinogen III <=> Precorrin 2. 2 S-Adenosyl-L-methionine + Uroporphyrinogen III <=> 2 S-Adenosyl-L-homocysteine + Precorrin 2 (R03194, EC 2.1.1.107). Catalysed by uroporphyrin-III C-methyltransferase / precorrin-2 dehydrogenase / sirohydrochlorin ferrochelatase: cobA (HPC71_10260).
7) Precorrin 2 <=> Sirohydrochlorin. Precorrin 2 + NAD+ <=> Sirohydrochlorin + NADH + H+ (R03947, EC 1.3.1.76). Catalysed by uroporphyrin-III C-methyltransferase / precorrin-2 dehydrogenase / sirohydrochlorin ferrochelatase: cobA.
8) Sirohydrochlorin <=> Siroheme. Siroheme + 2 H+ <=> Fe2+ + Sirohydrochlorin (R02864, EC 4.99.1.4). Catalysed by uroporphyrin-III C-methyltransferase / precorrin-2 dehydrogenase / sirohydrochlorin ferrochelatase: cobA.

[Tryptophan biosynthesis, chorismate => tryptophan (module M00023, partly present)]
1) Chorismate <=> Anthranilate. Reaction R00985 or R00986.
2) Anthranilate <=> N-(5-Phospho-D-ribosyl)anthranilate. N-(5-Phospho-D-ribosyl)anthranilate + Diphosphate <=> Anthranilate + 5-Phospho-alpha-D-ribose 1-diphosphate (R01073, EC 2.4.2.18). Catalysed by anthranilate phosphoribosyltransferase: trpD (HPC71_07640).
3) N-(5-Phospho-D-ribosyl)anthranilate <=> 1-(2-Carboxyphenylamino)-1-deoxy-D-ribulose 5-phosphate (R03509, EC 5.3.1.24). Catalysed by phosphoribosyl isomerase A: priA.
4) 1-(2-Carboxyphenylamino)-1-deoxy-D-ribulose 5-phosphate <=> Indoleglycerol phosphate. 1-(2-Carboxyphenylamino)-1-deoxy-D-ribulose 5-phosphate <=> Indoleglycerol phosphate + CO2 + H2O (R03508, EC 4.1.1.48). Catalysed by indole-3-glycerol phosphate synthase: trpC (HPC71_08210).
5) Indoleglycerol phosphate <=> L-Tryptophan. L-Serine + Indoleglycerol phosphate <=> L-Tryptophan + D-Glyceraldehyde 3-phosphate + H2O (R02722, EC 4.2.1.20). Catalysed by tryptophan synthase alpha chain: HPC71_08220; tryptophan synthase beta chain: trpB (HPC71_08215).

[F420 biosynthesis, archaea (module M00378, partly present)]
1) 5-Amino-6-(1-D-ribitylamino)uracil <=> 5-Amino-5-(4-hydroxybenzyl)-6-(D-ribitylimino)-5,6-dihydrouracil. Reaction R12161.
2) 5-Amino-5-(4-hydroxybenzyl)-6-(D-ribitylimino)-5,6-dihydrouracil <=> 7,8-Didemethyl-8-hydroxy-5-deazariboflavin. Reaction R12162.
3) New starting compound: (2S)-2-Phospholactate <=> (2S)-Lactyl-2-diphospho-5'-guanosine. (2S)-2-Phospholactate + GTP <=> (2S)-Lactyl-2-diphospho-5'-guanosine + Diphosphate (R09397, EC 2.7.7.68). Catalysed by 2-phospho-L-lactate/phosphoenolpyruvate guanylyltransferase: cofC (HPC71_06950).
4) (2S)-Lactyl-2-diphospho-5'-guanosine + 7,8-Didemethyl-8-hydroxy-5-deazariboflavin <=> Coenzyme F420-0. 7,8-Didemethyl-8-hydroxy-5-deazariboflavin + (2S)-Lactyl-2-diphospho-5'-guanosine <=> Coenzyme F420-0 + GMP (R09398, EC 2.7.8.28). Catalysed by LPPG:FO 2-phospho-L-lactate transferase: HPC71_16180.
5) Coenzyme F420-0 <=> Coenzyme F420-1. Coenzyme F420-0 + GTP + L-Glutamate <=> Coenzyme F420-1 + GDP + Orthophosphate (R09399, EC 6.3.2.31). Catalysed by dehydro coenzyme F420 reductase / coenzyme F420-0:L-glutamate ligase / coenzyme F420-1:gamma-L-glutamate ligase: cofE (HPC71_16185).
6) Coenzyme F420-1 <=> Coenzyme F420. Coenzyme F420-1 + GTP + L-Glutamate <=> Coenzyme F420 + GDP + Orthophosphate (R09400, EC 6.3.2.34). Catalysed by dehydro coenzyme F420 reductase / coenzyme F420-0:L-glutamate ligase / coenzyme F420-1:gamma-L-glutamate ligase: cofE.

[Trehalose biosynthesis, D-glucose-1P => trehalose (module M00565, partly present)]
1) D-Glucose 1-phosphate <=> ADP-glucose. Reaction R00948.
2) ADP-glucose <=> Amylose. Reaction R02421.
3) Amylose <=> Starch (R02110, EC 2.4.1.18). Catalysed by 1,4-alpha-glucan branching enzyme: glgB (HPC71_14780).
4) Starch <=> Maltodextrin. Starch + n H2O <=> (n+1) Maltodextrin (R11261, EC 3.2.1.68). Catalysed by isoamylase: glgX (HPC71_00695), glgX (HPC71_14755).
5) Maltodextrin <=> 1-alpha-D-[(1->4)-alpha-D-Glucosyl](n-1)-alpha-D-glucopyranoside (R01824, EC 5.4.99.15). Catalysed by (1->4)-alpha-D-glucan 1-alpha-D-glucosylmutase: treY (HPC71_00690).
6) 1-alpha-D-[(1->4)-alpha-D-Glucosyl](n-1)-alpha-D-glucopyranoside <=> alpha,alpha-Trehalose. 1-alpha-D-[(1->4)-alpha-D-Glucosyl](n-1)-alpha-D-glucopyranoside + H2O <=> alpha,alpha-Trehalose + Maltodextrin (R11256, EC 3.2.1.141). Catalysed by maltooligosyltrehalose trehalohydrolase: treZ (HPC71_00685).

[Heme biosynthesis, animals and fungi, glycine => heme (module M00868, partly present)]
1) Glycine <=> 5-Aminolevulinate. Reaction R00830.
2) 5-Aminolevulinate <=> Porphobilinogen. Reaction R00036 (hemB), as in step 3 of module M00846.
3) Porphobilinogen <=> Hydroxymethylbilane. Reaction R00084 (hemC), as in step 4 of module M00846.
4) Hydroxymethylbilane <=> Uroporphyrinogen III. Reaction R03165.
5) Uroporphyrinogen III <=> Coproporphyrinogen III. Uroporphyrinogen III <=> Coproporphyrinogen III + 4 CO2 (R03197, EC 4.1.1.37). Catalysed by uroporphyrinogen decarboxylase: hemE (HPC71_04220).
6) Coproporphyrinogen III <=> Protoporphyrinogen IX. Reaction R03220.
7) Protoporphyrinogen IX <=> Protoporphyrin. Protoporphyrinogen IX + 3 Oxygen <=> Protoporphyrin + 3 Hydrogen peroxide (R03222, EC 1.3.3.4). Catalysed by protoporphyrinogen/coproporphyrinogen III oxidase: hemG (HPC71_04255).
8) Protoporphyrin <=> Heme. Reaction R00310.

[Propanoyl-CoA metabolism, propanoyl-CoA => succinyl-CoA (module M00741, partly present)]
1) Propanoyl-CoA <=> (S)-Methylmalonyl-CoA. ATP + Propanoyl-CoA + HCO3- <=> ADP + Orthophosphate + (S)-Methylmalonyl-CoA (R01859, EC 6.4.1.3). Catalysed by propionyl-CoA/long-chain acyl-CoA carboxylase carboxyl transferase subunit: HPC71_16425.
2) (S)-Methylmalonyl-CoA <=> (R)-Methylmalonyl-CoA. (R)-Methylmalonyl-CoA <=> (S)-Methylmalonyl-CoA (R02765, EC 5.1.99.1). Catalysed by methylmalonyl-CoA/ethylmalonyl-CoA epimerase: mce (HPC71_14830).
3) (R)-Methylmalonyl-CoA <=> Succinyl-CoA (R00833, EC 5.4.99.2). Catalysed by methylmalonyl-CoA mutase: HPC71_16785.

[Guanine ribonucleotide degradation, GMP => Urate (module M00959, partly present)]
1) GMP <=> Guanosine. GMP + H2O <=> Guanosine + Orthophosphate (R01227, EC 3.1.3.5). Catalysed by 5'-nucleotidase: HPC71_12950; 5'-nucleotidase: HPC71_00605.
2) Guanosine <=> Guanine. Guanosine + Orthophosphate <=> Guanine + alpha-D-Ribose 1-phosphate (R02147, EC 2.4.2.1). Catalysed by purine-nucleoside phosphorylase: HPC71_16570; purine-nucleoside/S-methyl-5'-thioadenosine phosphorylase / adenosine deaminase: HPC71_08065.
3) Guanine <=> Xanthine. Reaction R01676.
4) Xanthine <=> Urate. Reaction R02103 (HPC71_16350), as in step 7 of module M00958.

[Pantothenate biosynthesis, 2-oxoisovalerate/spermine => pantothenate (module M00913, partly present)]
1) 3-Methyl-2-oxobutanoic acid <=> 2-Dehydropantoate. 5,10-Methylenetetrahydrofolate + 3-Methyl-2-oxobutanoic acid + H2O <=> Tetrahydrofolate + 2-Dehydropantoate (R01226, EC 2.1.2.11). Catalysed by 3-methyl-2-oxobutanoate hydroxymethyltransferase: panB (HPC71_13905).
2) 2-Dehydropantoate <=> (R)-Pantoate. Reaction R02472.
3) New starting compound: Spermine <=> 3-Aminopropanal. Reaction R09076.
4) 3-Aminopropanal <=> beta-Alanine. 3-Aminopropanal + NAD+ + H2O <=> beta-Alanine + NADH + H+ (R00904, EC 1.2.1.3). Catalysed by aldehyde dehydrogenase (NAD+): HPC71_17080.
5) (R)-Pantoate + beta-Alanine <=> Pantothenate. ATP + (R)-Pantoate + beta-Alanine <=> AMP + Diphosphate + Pantothenate (R02473, EC 6.3.2.1). Catalysed by pantoate--beta-alanine ligase: HPC71_01830.

[Serine biosynthesis, glycerate-3P => serine (module M00020, partly present)]
1) 3-Phospho-D-glycerate <=> 3-Phosphonooxypyruvate. 3-Phospho-D-glycerate + NAD+ <=> 3-Phosphonooxypyruvate + NADH + H+ (R01513, EC 1.1.1.95). Catalysed by D-3-phosphoglycerate dehydrogenase / 2-oxoglutarate reductase: serA (HPC71_17660).
2) 3-Phosphonooxypyruvate <=> O-Phospho-L-serine. Reaction R04173.
3) O-Phospho-L-serine <=> L-Serine. O-Phospho-L-serine + H2O <=> L-Serine + Orthophosphate (R00582, EC 3.1.3.3). Catalysed by phosphoserine phosphatase: serB (HPC71_10070).

[Methionine degradation (module M00035, partly present)]
1) L-Methionine <=> S-Adenosyl-L-methionine. Reaction R00177.
2) S-Adenosyl-L-methionine <=> S-Adenosyl-L-homocysteine. S-Adenosyl-L-methionine + DNA cytosine <=> S-Adenosyl-L-homocysteine + 5-Methylcytosine in DNA (R04858, EC 2.1.1.37). Catalysed by DNA (cytosine-5)-methyltransferase 1: dcm (HPC71_03750).
3) S-Adenosyl-L-homocysteine <=> L-Homocysteine. S-Adenosyl-L-homocysteine + H2O <=> Adenosine + L-Homocysteine (R00192, EC 3.13.2.1). Catalysed by adenosylhomocysteinase: HPC71_16125.
4) L-Serine + L-Homocysteine <=> L-Cystathionine. Reaction R01290.

[Guanine ribonucleotide biosynthesis, IMP => GDP,GTP (module M00050, partly present)]
1) IMP <=> Xanthosine 5'-phosphate. Reaction R01130.
2) Xanthosine 5'-phosphate <=> GMP. Reaction R01230 or R01231.
3) GMP <=> GDP. ATP + GMP <=> ADP + GDP (R00332, EC 2.7.4.8). Catalysed by guanylate kinase: gmk (HPC71_12070).
4) GDP <=> GTP. ATP + GDP <=> ADP + GTP (R00330, EC 2.7.4.6). Catalysed by nucleoside-diphosphate kinase: ndk.

[Galactose degradation, Leloir pathway, galactose => alpha-D-glucose-1P (module M00632, partly present)]
1) D-Galactose <=> alpha-D-Galactose (R10619, EC 5.1.3.3). Catalysed by aldose 1-epimerase: HPC71_01625, HPC71_11930.
2) alpha-D-Galactose <=> alpha-D-Galactose 1-phosphate. ATP + alpha-D-Galactose <=> ADP + alpha-D-Galactose 1-phosphate (R01092, EC 2.7.1.6). Catalysed by galactokinase: galK (HPC71_10350).
3) alpha-D-Galactose 1-phosphate + UDP-glucose <=> UDP-alpha-D-galactose + D-Glucose 1-phosphate. Reaction R00955.
4) UDP-alpha-D-galactose <=> UDP-glucose. Reaction R00291.

[Further reactions]
  Acetoacetyl-[acp] <=> (3R)-3-Hydroxybutanoyl-[acyl-carrier protein]. (3R)-3-Hydroxybutanoyl-[acyl-carrier protein] + NADP+ <=> Acetoacetyl-[acp] + NADPH + H+ (R04533, EC 1.1.1.100). Catalysed by 3-oxoacyl-[acyl-carrier protein] reductase: HPC71_10050, HPC71_11320.
  3-Oxohexanoyl-[acp] <=> (3R)-3-Hydroxyhexanoyl-[acyl-carrier protein]. (3R)-3-Hydroxyhexanoyl-[acyl-carrier protein] + NADP+ <=> 3-Oxohexanoyl-[acp] + NADPH + H+ (R04953, EC 1.1.1.100). Catalysed by 3-oxoacyl-[acyl-carrier protein] reductase: HPC71_10050, HPC71_11320.
  3-Oxooctanoyl-[acp] <=> (3R)-3-Hydroxyoctanoyl-[acyl-carrier protein]. (3R)-3-Hydroxyoctanoyl-[acyl-carrier protein] + NADP+ <=> 3-Oxooctanoyl-[acp] + NADPH + H+ (R04536, EC 1.1.1.100). Catalysed by 3-oxoacyl-[acyl-carrier protein] reductase: HPC71_10050, HPC71_11320.
  3-Oxodecanoyl-[acp] <=> (3R)-3-Hydroxydecanoyl-[acyl-carrier protein]. (3R)-3-Hydroxydecanoyl-[acyl-carrier protein] + NADP+ <=> 3-Oxodecanoyl-[acp] + NADPH (R04534, EC 1.1.1.100). Catalysed by 3-oxoacyl-[acyl-carrier protein] reductase: HPC71_10050, HPC71_11320.
  3-Oxododecanoyl-[acp] <=> (3R)-3-Hydroxydodecanoyl-[acyl-carrier protein]. (3R)-3-Hydroxydodecanoyl-[acyl-carrier protein] + NADP+ <=> 3-Oxododecanoyl-[acp] + NADPH + H+ (R04964, EC 1.1.1.100). Catalysed by 3-oxoacyl-[acyl-carrier protein] reductase: HPC71_10050, HPC71_11320.
  3-Oxotetradecanoyl-[acp] <=> (3R)-3-Hydroxytetradecanoyl-[acyl-carrier protein]. (3R)-3-Hydroxytetradecanoyl-[acyl-carrier protein] + NADP+ <=> 3-Oxotetradecanoyl-[acp] + NADPH + H+ (R04566, EC 1.1.1.100). Catalysed by 3-oxoacyl-[acyl-carrier protein] reductase: HPC71_10050, HPC71_11320.
  3-Oxohexadecanoyl-[acp] <=> (3R)-3-Hydroxypalmitoyl-[acyl-carrier protein]. (3R)-3-Hydroxypalmitoyl-[acyl-carrier protein] + NADP+ <=> 3-Oxohexadecanoyl-[acp] + NADPH + H+ (R04543, EC 1.1.1.100). Catalysed by 3-oxoacyl-[acyl-carrier protein] reductase: HPC71_10050, HPC71_11320.
  3-Hydroxypropionyl-CoA <=> Propenoyl-CoA. 3-Hydroxypropionyl-CoA <=> Propenoyl-CoA + H2O (R03045, EC 4.2.1.17). Catalysed by enoyl-CoA hydratase: HPC71_13810, HPC71_15715; 3-hydroxyacyl-CoA dehydrogenase / enoyl-CoA hydratase / 3-hydroxybutyryl-CoA epimerase: HPC71_20240.
  Long-chain trans-2-enoyl-[acyl-carrier protein] => Long-chain acyl-[acyl-carrier protein]. Long-chain acyl-[acyl-carrier protein] + NAD+ <=> Long-chain trans-2-enoyl-[acyl-carrier protein] + NADH + H+ (R13261, EC 1.3.1.118). Catalysed by meromycolic acid enoyl-[acyl-carrier protein] reductase: fabI (HPC71_10055).
  Very-long-chain trans-2-enoyl-[acyl-carrier protein] => Very-long-chain acyl-[acyl-carrier protein]. Very-long-chain acyl-[acyl-carrier protein] + NAD+ <=> Very-long-chain trans-2-enoyl-[acyl-carrier protein] + NADH + H+ (R13265, EC 1.3.1.118). Catalysed by meromycolic acid enoyl-[acyl-carrier protein] reductase: fabI.
  Ultra-long-chain mono-unsaturated trans-2-enoyl-[acyl-carrier protein] <=> Ultra-long-chain mono-unsaturated acyl-[acyl-carrier protein]. Ultra-long-chain mono-unsaturated acyl-[acyl-carrier protein] + NAD+ <=> Ultra-long-chain mono-unsaturated trans-2-enoyl-[acyl-carrier protein] + NADH + H+ (R13269, EC 1.3.1.118). Catalysed by meromycolic acid enoyl-[acyl-carrier protein] reductase: fabI.
  Ultra-long-chain di-unsaturated trans-2-enoyl-[acyl-carrier protein] <=> Ultra-long-chain di-unsaturated acyl-[acyl-carrier protein]. Ultra-long-chain di-unsaturated acyl-[acyl-carrier protein] + NAD+ <=> Ultra-long-chain di-unsaturated trans-2-enoyl-[acyl-carrier protein] + NADH + H+ (R13273, EC 1.3.1.118). Catalysed by meromycolic acid enoyl-[acyl-carrier protein] reductase: fabI.
  2-Hydroxymuconate semialdehyde <=> 2-Hydroxy-2,4-pentadienoate. 2-Hydroxy-2,4-pentadienoate + Formate <=> 2-Hydroxymuconate semialdehyde + H2O (R02604, EC 3.7.1.9). Catalysed by 2-hydroxymuconate-semialdehyde hydrolase: HPC71_03280.
  2-Hydroxy-5-methyl-cis,cis-muconic semialdehyde <=> 2-Hydroxy-cis-hex-2,4-dienoate. 2-Hydroxy-5-methyl-cis,cis-muconic semialdehyde + H2O <=> Formate + 2-Hydroxy-cis-hex-2,4-dienoate (R05865, EC 3.7.1.9). Catalysed by 2-hydroxymuconate-semialdehyde hydrolase: HPC71_03280.
  OPC8-CoA <=> trans-2-Enoyl-OPC8-CoA. OPC8-CoA + FAD <=> trans-2-Enoyl-OPC8-CoA + FADH2 (R07888, EC 1.3.3.6). Catalysed by acyl-CoA oxidase: HPC71_01715.
  OPC6-CoA <=> trans-2-Enoyl-OPC6-CoA. OPC6-CoA + FAD <=> trans-2-Enoyl-OPC6-CoA + FADH2 (R07892, EC 1.3.3.6). Catalysed by acyl-CoA oxidase: HPC71_01715.
  OPC4-CoA <=> trans-2-Enoyl-OPC4-CoA. OPC4-CoA + FAD <=> trans-2-Enoyl-OPC4-CoA + FADH2 (R07896, EC 1.3.3.6). Catalysed by acyl-CoA oxidase: HPC71_01715.
  (2S)-Ethylmalonyl-CoA <=> (2R)-Ethylmalonyl-CoA (R09979, EC 5.1.99.1). Catalysed by methylmalonyl-CoA/ethylmalonyl-CoA epimerase: mce.
  2-Oxoglutarate <=> L-Glutamate. L-Glutamate + NADP+ + H2O <=> 2-Oxoglutarate + Ammonia + NADPH + H+ (R00248, EC 1.4.1.13, 1.4.1.4). Catalysed by glutamate dehydrogenase (NADP+): gdhA (HPC71_05835); glutamate synthase (NADPH) large chain: gltB (HPC71_08235).
  D-Erythrose 4-phosphate + Glycerone phosphate <=> Sedoheptulose 1,7-bisphosphate. Sedoheptulose 1,7-bisphosphate <=> Glycerone phosphate + D-Erythrose 4-phosphate (R01829, EC 4.1.2.13). Catalysed by fructose-bisphosphate aldolase, class II: fbaA.
  5'-Methylthioadenosine <=> S-Methyl-5-thio-D-ribose 1-phosphate. 5'-Methylthioadenosine + Orthophosphate <=> Adenine + S-Methyl-5-thio-D-ribose 1-phosphate (R01402, EC 2.4.2.28). Catalysed by purine-nucleoside/S-methyl-5'-thioadenosine phosphorylase / adenosine deaminase: HPC71_08065.
  Dolichyl phosphate D-mannose + [Protein]-L-serine <=> (Man)1 (Ser/Thr)1. Dolichyl phosphate D-mannose + [Protein]-L-serine <=> Dolichyl phosphate + G13027 (R07620, EC 2.4.1.109). Catalysed by dolichyl-phosphate-mannose-protein mannosyltransferase: HPC71_14680.
  5-Aminopentanoate <=> 5-Oxopentanoate. 5-Aminopentanoate + 2-Oxoglutarate <=> 5-Oxopentanoate + L-Glutamate (R02274, EC 2.6.1.48). Catalysed by 4-aminobutyrate aminotransferase / (S)-3-amino-2-methylpropionate transaminase / 5-aminovalerate transaminase: gabT.
  5-Oxopentanoate <=> Glutarate. 5-Oxopentanoate + NAD+ + H2O <=> Glutarate + NADH + H+ (R02401, EC 1.2.1.20). Catalysed by succinate-semialdehyde dehydrogenase / glutarate-semialdehyde dehydrogenase: HPC71_02575, HPC71_03305, HPC71_15335, HPC71_17075, HPC71_17985, HPC71_19755, HPC71_20415.
  Isochorismate <=> 2-Succinyl-5-enolpyruvyl-6-hydroxy-3-cyclohexene-1-carboxylate. Isochorismate + 2-Oxoglutarate <=> 2-Succinyl-5-enolpyruvyl-6-hydroxy-3-cyclohexene-1-carboxylate + CO2 (R08165, EC 2.2.1.9). Catalysed by 2-succinyl-5-enolpyruvyl-6-hydroxy-3-cyclohexene-1-carboxylate synthase: menD (HPC71_02110).
  (1R,6R)-6-Hydroxy-2-succinylcyclohexa-2,4-diene-1-carboxylate <=> 2-Succinylbenzoate. 2-Succinylbenzoate + H2O <=> (1R,6R)-6-Hydroxy-2-succinylcyclohexa-2,4-diene-1-carboxylate (R04031, EC 4.2.1.113). Catalysed by o-succinylbenzoate synthase: menC (HPC71_01455).
  2-Succinylbenzoyl-CoA <=> 1,4-Dihydroxy-2-naphthoyl-CoA. 2-Succinylbenzoyl-CoA <=> 1,4-Dihydroxy-2-naphthoyl-CoA + H2O (R07263, EC 4.1.3.36). Catalysed by naphthoate synthase: HPC71_00670.
  alpha-D-Glucose 6-phosphate <=> beta-D-Glucose 6-phosphate (R02739, EC 5.3.1.9). Catalysed by glucose-6-phosphate isomerase: pgi.
  3-Ketoglutaryl-[acp] methyl ester <=> 3-Hydroxyglutaryl-[acp] methyl ester. 3-Ketoglutaryl-[acp] methyl ester + NADPH + H+ <=> 3-Hydroxyglutaryl-[acp] methyl ester + NADP+ (R10116, EC 1.1.1.100). Catalysed by 3-oxoacyl-[acyl-carrier protein] reductase: HPC71_10050, HPC71_11320.
  3-Ketopimeloyl-[acp] methyl ester <=> 3-Hydroxypimeloyl-[acp] methyl ester. 3-Ketopimeloyl-[acp] methyl ester + NADPH + H+ <=> 3-Hydroxypimeloyl-[acp] methyl ester + NADP+ (R10120, EC 1.1.1.100). Catalysed by 3-oxoacyl-[acyl-carrier protein] reductase: HPC71_10050, HPC71_11320.
  D-Ribulose 1-phosphate <=> Glycerone phosphate. D-Ribulose 1-phosphate <=> Glycerone phosphate + Glycolaldehyde (R12696, EC 4.1.2.17). Catalysed by L-fuculose-phosphate aldolase: HPC71_17955.
  2,5-Diamino-6-(5-phospho-D-ribosylamino)pyrimidin-4(3H)-one <=> 5-Amino-6-(5'-phosphoribosylamino)uracil. 2,5-Diamino-6-(5-phospho-D-ribosylamino)pyrimidin-4(3H)-one + H2O <=> 5-Amino-6-(5'-phosphoribosylamino)uracil + Ammonia (R03459, EC 3.5.4.26). Catalysed by diaminohydroxyphosphoribosylaminopyrimidine deaminase / 5-amino-6-(5-phosphoribosylamino)uracil reductase: ribD (HPC71_11990).
  5-Amino-6-(5'-phosphoribosylamino)uracil <=> 5-Amino-6-(5'-phospho-D-ribitylamino)uracil. 5-Amino-6-(5'-phospho-D-ribitylamino)uracil + NADP+ <=> 5-Amino-6-(5'-phosphoribosylamino)uracil + NADPH + H+ (R03458, EC 1.1.1.193). Catalysed by diaminohydroxyphosphoribosylaminopyrimidine deaminase / 5-amino-6-(5-phosphoribosylamino)uracil reductase: ribD.
  Riboflavin <=> FMN. ATP + Riboflavin <=> ADP + FMN (R00549, EC 2.7.1.26). Catalysed by riboflavin kinase / FMN adenylyltransferase: HPC71_07395.
  FMN <=> FAD. ATP + FMN <=> Diphosphate + FAD (R00161, EC 2.7.7.2). Catalysed by riboflavin kinase / FMN adenylyltransferase: HPC71_07395.
  Thiamin monophosphate <=> Thiamin diphosphate. ATP + Thiamin monophosphate <=> ADP + Thiamin diphosphate (R00617, EC 2.7.4.16). Catalysed by thiamine-monophosphate kinase: HPC71_06980.
  UDP-glucose <=> UDP-glucuronate. UDP-glucose + H2O + 2 NAD+ <=> UDP-glucuronate + 2 NADH + 2 H+ (R00286, EC 1.1.1.22). Catalysed by UDPglucose 6-dehydrogenase: HPC71_18395.
  Xylitol <=> D-Xylulose. Xylitol + NAD+ <=> D-Xylulose + NADH + H+ (R01896, EC 1.1.1.14). Catalysed by L-iditol 2-dehydrogenase: HPC71_02715.
  D-Xylulose <=> D-Xylulose 5-phosphate. ATP + D-Xylulose <=> ADP + D-Xylulose 5-phosphate (R01639, EC 2.7.1.17). Catalysed by xylulokinase: xylB (HPC71_01620).
  Dimethylbenzimidazole <=> N1-(5-Phospho-alpha-D-ribosyl)-5,6-dimethylbenzimidazole. Nicotinate D-ribonucleotide + Dimethylbenzimidazole <=> Nicotinate + N1-(5-Phospho-alpha-D-ribosyl)-5,6-dimethylbenzimidazole + H+ (R04148, EC 2.4.2.21). Catalysed by nicotinate-nucleotide--dimethylbenzimidazole phosphoribosyltransferase: cobT (HPC71_13780).
  Adenosine-GDP-cobinamide + alpha-Ribazole <=> Cobamide coenzyme. Cobamide coenzyme + GMP <=> Adenosine-GDP-cobinamide + alpha-Ribazole (R05223, EC 2.7.8.26). Catalysed by adenosylcobinamide-GDP ribazoletransferase: cobS (HPC71_13785).
  Phenylacetyl-CoA <=> 2-(1,2-Epoxy-1,2-dihydrophenyl)acetyl-CoA. Phenylacetyl-CoA + Oxygen + NADPH + H+ <=> 2-(1,2-Epoxy-1,2-dihydrophenyl)acetyl-CoA + H2O + NADP+ (R09838, EC 1.14.13.149). Catalysed by ring-1,2-phenylacetyl-CoA epoxidase subunit PaaA: paaA (HPC71_07470); ring-1,2-phenylacetyl-CoA epoxidase subunit PaaB: paaB (HPC71_07475); ring-1,2-phenylacetyl-CoA epoxidase subunit PaaC: paaC (HPC71_07480); ring-1,2-phenylacetyl-CoA epoxidase subunit PaaD: paaJ (HPC71_07485); ring-1,2-phenylacetyl-CoA epoxidase subunit PaaE: HPC71_07490.
  5-Carboxy-2-pentenoyl-CoA <=> (3S)-3-Hydroxyadipyl-CoA. 5-Carboxy-2-pentenoyl-CoA + H2O <=> (3S)-3-Hydroxyadipyl-CoA (R06942, EC 4.2.1.17). Catalysed by enoyl-CoA hydratase: HPC71_13810, HPC71_15715; 3-hydroxyacyl-CoA dehydrogenase / enoyl-CoA hydratase / 3-hydroxybutyryl-CoA epimerase: HPC71_20240.
  (3S)-3-Hydroxyadipyl-CoA <=> 3-Oxoadipyl-CoA. (3S)-3-Hydroxyadipyl-CoA + NAD+ <=> 3-Oxoadipyl-CoA + NADH + H+ (R06941, EC 1.1.1.157, 1.1.1.35). Catalysed by 3-hydroxybutyryl-CoA dehydrogenase: HPC71_14875, HPC71_20095; 3-hydroxyacyl-CoA dehydrogenase / enoyl-CoA hydratase / 3-hydroxybutyryl-CoA epimerase: HPC71_20240.
  Coproporphyrinogen III <=> Coproporphyrin III. Coproporphyrinogen III + 3 Oxygen <=> Coproporphyrin III + 3 Hydrogen peroxide (R04178, EC 1.3.3.15). Catalysed by protoporphyrinogen/coproporphyrinogen III oxidase: hemG.
  L-Tryptophan <=> L-Formylkynurenine. L-Tryptophan + Oxygen <=> L-Formylkynurenine (R00678, EC 1.13.11.11). Catalysed by tryptophan 2,3-dioxygenase: kynA (HPC71_01645).
  4-Methyl-2-oxopentanoate + Thiamin diphosphate <=> 3-Methyl-1-hydroxybutyl-ThPP + CO2 (R07601, EC 1.2.4.4). Catalysed by 2-oxoisovalerate dehydrogenase E1 component subunit alpha: pdhA (HPC71_19865); 2-oxoisovalerate dehydrogenase E1 component subunit beta: HPC71_19860; 2-oxoisovalerate dehydrogenase E1 component: HPC71_19710.
  3-Methyl-1-hydroxybutyl-ThPP + Enzyme N6-(lipoyl)lysine <=> [Dihydrolipoyllysine-residue (2-methylpropanoyl)transferase] S-(3-methylbutanoyl)dihydrolipoyllysine + Thiamin diphosphate (R07602, EC 1.2.4.4). Catalysed by 2-oxoisovalerate dehydrogenase E1 component subunit alpha: pdhA; 2-oxoisovalerate dehydrogenase E1 component subunit beta: HPC71_19860; 2-oxoisovalerate dehydrogenase E1 component: HPC71_19710.
  (S)-3-Hydroxy-3-methylglutaryl-CoA <=> Acetoacetate. (S)-3-Hydroxy-3-methylglutaryl-CoA <=> Acetyl-CoA + Acetoacetate (R01360, EC 4.1.3.4). Catalysed by hydroxymethylglutaryl-CoA lyase: HPC71_00395.
  2-Hydroxy-6-oxo-6-phenylhexa-2,4-dienoate <=> 2-Hydroxy-2,4-pentadienoate + Benzoate. 2-Hydroxy-6-oxo-6-phenylhexa-2,4-dienoate + H2O <=> Benzoate + 2-Hydroxy-2,4-pentadienoate (R02606, EC 3.7.1.8). Catalysed by 2,6-dioxo-6-phenylhexa-3-enoate hydrolase: HPC71_13590.
  2-Hydroxy-6-oxo-6-(4'-chlorophenyl)-hexa-2,4-dienoate <=> 2-Hydroxy-2,4-pentadienoate + 4-Chlorobenzoate. 2-Hydroxy-6-oxo-6-(4'-chlorophenyl)-hexa-2,4-dienoate + H2O <=> 4-Chlorobenzoate + 2-Hydroxy-2,4-pentadienoate (R05359, EC 3.7.1.8). Catalysed by 2,6-dioxo-6-phenylhexa-3-enoate hydrolase: HPC71_13590.
  (6Z,9Z,12Z,15Z,18Z,21Z)-Tetracosahexaenoyl-CoA => (2E,6Z,9Z,12Z,15Z,18Z,21Z)-Tetracosaheptaenoyl-CoA. (6Z,9Z,12Z,15Z,18Z,21Z)-Tetracosahexaenoyl-CoA + Oxygen <=> (2E,6Z,9Z,12Z,15Z,18Z,21Z)-Tetracosaheptaenoyl-CoA + Hydrogen peroxide (R07934, EC 1.3.3.6). Catalysed by acyl-CoA oxidase: HPC71_01715.
  (6Z,9Z,12Z,15Z,18Z)-Tetracosapentaenoyl-CoA => (2E,6Z,9Z,12Z,15Z,18Z)-Tetracosahexaenoyl-CoA. (6Z,9Z,12Z,15Z,18Z)-Tetracosapentaenoyl-CoA + Oxygen <=> (2E,6Z,9Z,12Z,15Z,18Z)-Tetracosahexaenoyl-CoA + Hydrogen peroxide (R07950, EC 1.3.3.6). Catalysed by acyl-CoA oxidase: HPC71_01715.
  Indoleglycerol phosphate <=> Indole. Indoleglycerol phosphate <=> Indole + D-Glyceraldehyde 3-phosphate (R02340, EC 4.2.1.20). Catalysed by tryptophan synthase alpha chain: HPC71_08220; tryptophan synthase beta chain: trpB.
  Phosphoenolpyruvate + D-Erythrose 4-phosphate <=> 2-Dehydro-3-deoxy-D-arabino-heptonate 7-phosphate. Phosphoenolpyruvate + D-Erythrose 4-phosphate + H2O <=> 2-Dehydro-3-deoxy-D-arabino-heptonate 7-phosphate + Orthophosphate (R01826, EC 2.5.1.54). Catalysed by 3-deoxy-7-phosphoheptulonate synthase: HPC71_07850; 3-deoxy-7-phosphoheptulonate synthase: aroF (HPC71_07865).
  Shikimate 3-phosphate <=> 5-O-(1-Carboxyvinyl)-3-phosphoshikimate. Phosphoenolpyruvate + Shikimate 3-phosphate <=> Orthophosphate + 5-O-(1-Carboxyvinyl)-3-phosphoshikimate (R03460, EC 2.5.1.19). Catalysed by 3-phosphoshikimate 1-carboxyvinyltransferase: aroA (HPC71_15240).
  5-O-(1-Carboxyvinyl)-3-phosphoshikimate <=> Chorismate. 5-O-(1-Carboxyvinyl)-3-phosphoshikimate <=> Chorismate + Orthophosphate (R01714, EC 4.2.3.5). Catalysed by chorismate synthase: aroC (HPC71_12205).
  Acetate <=> Acetyl-CoA. ATP + Acetate + CoA <=> AMP + Diphosphate + Acetyl-CoA (R00235, EC 6.2.1.1). Catalysed by acetyl-CoA synthetase: acs (HPC71_01070).
  D-Glucose 1-phosphate <=> UDP-glucose. UTP + D-Glucose 1-phosphate <=> Diphosphate + UDP-glucose (R00289, EC 2.7.7.9). Catalysed by UTP--glucose-1-phosphate uridylyltransferase: HPC71_03165.
  5,10-Methylenetetrahydrofolate <=> 5-Methyltetrahydrofolate. 5-Methyltetrahydrofolate + NAD+ <=> 5,10-Methylenetetrahydrofolate + NADH + H+ (R07168, EC 1.5.1.54). Catalysed by methylenetetrahydrofolate reductase (NADH): metF (HPC71_07920).
  Pyridoxine phosphate <=> Pyridoxal phosphate. Pyridoxine phosphate + Oxygen <=> Hydrogen peroxide + Pyridoxal phosphate (R00278, EC 1.4.3.5). Catalysed by pyridoxamine 5'-phosphate oxidase: pdxH (HPC71_03065).
  Thiamin monophosphate <=> Thiamine. Thiamin monophosphate + H2O <=> Thiamine + Orthophosphate (R02135, EC 3.1.3.100). Catalysed by ribosome biogenesis GTPase / thiamine phosphate phosphatase: rsgA (HPC71_15245).
  2-trans,6-trans-Farnesal <=> Farnesoic acid. 2-trans,6-trans-Farnesal + NAD+ + H2O <=> Farnesoic acid + NADH + H+ (R08146, EC 1.2.1.3). Catalysed by aldehyde dehydrogenase (NAD+): HPC71_17080.
  Very-long-chain acyl-CoA <=> Very-long-chain alpha-carboxyacyl-CoA. ATP + Very-long-chain acyl-CoA + HCO3- <=> ADP + Orthophosphate + Very-long-chain alpha-carboxyacyl-CoA (R13256, EC 6.4.1.-). Catalysed by propionyl-CoA/long-chain acyl-CoA carboxylase carboxyl transferase subunit: HPC71_16425.
  (2R)-3-Sulfolactate <=> 3-Sulfopyruvate. (2R)-3-Sulfolactate + NAD+ <=> 3-Sulfopyruvate + NADH + H+ (R07136, EC 1.1.1.37). Catalysed by malate dehydrogenase: HPC71_16870.
  L-Tyrosine <=> 3-(4-Hydroxyphenyl)pyruvate. L-Tyrosine + 2-Oxoglutarate <=> 3-(4-Hydroxyphenyl)pyruvate + L-Glutamate (R00734, EC 2.6.1.9). Catalysed by histidinol-phosphate aminotransferase: hisC.
  3-(4-Hydroxyphenyl)pyruvate <=> Homogentisate. 3-(4-Hydroxyphenyl)pyruvate + Oxygen <=> Homogentisate + CO2 (R02521, EC 1.13.11.27). Catalysed by 4-hydroxyphenylpyruvate dioxygenase: hppD (HPC71_05785).
  4-Fumarylacetoacetate <=> Acetoacetate + Fumarate. Acetoacetate + Fumarate <=> 4-Fumarylacetoacetate + H2O (R01364, EC 3.7.1.2). Catalysed by fumarylacetoacetase: HPC71_02760.
  Iminoaspartate <=> Quinolinate. Quinolinate + 2 H2O + Orthophosphate <=> Iminoaspartate + Glycerone phosphate (R04292, EC 2.5.1.72). Catalysed by quinolinate synthase: nadA (HPC71_07535).
  L-Aspartate <=> beta-Alanine. L-Aspartate <=> beta-Alanine + CO2 (R00489, EC 4.1.1.15). Catalysed by glutamate decarboxylase: HPC71_11390.
  Propanoyl-CoA <=> Propenoyl-CoA. Propanoyl-CoA + Oxygen <=> Propenoyl-CoA + Hydrogen peroxide (R12356, EC 1.3.3.6). Catalysed by acyl-CoA oxidase: HPC71_01715.
